# Novobiocin biosynthesis - Streptomyces sp. MOE7
KEGG pathway stro00401
Organism: Streptomyces sp. MOE7 (Prokaryotes > Bacteria > Actinomycetota > Streptomyces)
The steps and any description are KEGG's general ones. This genome's genes are matched to them by orthology.
Class: Metabolism > Biosynthesis of other secondary metabolites

[Reactions]
  L-Tyrosine <=> 3-(4-Hydroxyphenyl)pyruvate. L-Tyrosine + 2-Oxoglutarate <=> 3-(4-Hydroxyphenyl)pyruvate + L-Glutamate (R00734, EC 2.6.1.1, 2.6.1.9). Catalysed by aspartate aminotransferase: STRMOE7_04700, STRMOE7_17745; histidinol-phosphate aminotransferase: STRMOE7_10235, STRMOE7_11065, STRMOE7_20180.
  Prephenate => 3-(4-Hydroxyphenyl)pyruvate. Prephenate + NAD+ <=> 3-(4-Hydroxyphenyl)pyruvate + CO2 + NADH + H+ (R01728, EC 1.3.1.12). Catalysed by prephenate dehydrogenase: STRMOE7_00870, STRMOE7_09645.

[Compounds on the reference map, across all species]
L-Tyrosine; L-Proline; Prephenate; 3-(4-Hydroxyphenyl)pyruvate; Coumermycin A1; Novobiocin; Clorobiocin; 3-Dimethylallyl-4-hydroxyphenylpyruvate; 3-Dimethylallyl-4-hydroxymandelic acid; 3-Dimethylallyl-4-hydroxybenzoate; 3-Dimethylallyl-4-hydroxybenzaldehyde; 3-Dimethylallyl-beta-hydroxy-L-tyrosyl-[pcp]; L-Tyrosyl-[pcp]; beta-Hydroxy-L-tyrosyl-[pcp]; beta-Keto-L-tyrosyl-[pcp]; 2-Hydroxy-beta-keto-L-tyrosyl-[pcp]; 3-Amino-4,7-dihydroxycoumarin; 3-Amino-4,7-dihydroxy-8-chlorocoumarin; L-Prolyl-[pcp]; Chlorobiocic acid; Novclobiocin 105; Novclobiocin 104; Novobiocic acid; Demethyldecarbamoylnovobiocin; Decarbamoylnovobiocin; 3-Methylpyrrole-2,4-dicarboxylic acid; Coumermic acid; Coumermycin D; dTDP-5-dimethyl-L-lyxose; Pyrrole-2-carbonyl-[pcp]; 8-Demethylnovobiocic acid; 5-[[(4,7-Dihydroxy-2-oxo-2H-1-benzopyran-3-yl)amino]carbonyl]-4-methyl-1H-pyrrole-3-carboxylate

[Drugs]
  Coumermycin (USAN)

[Related pathways]
  Arginine and proline metabolism; Phenylalanine, tyrosine and tryptophan biosynthesis; Polyketide sugar unit biosynthesis
